# Phospholipid Biosynthesis CL(14:0/16:1(9Z)/14:0/18:1(9Z)) (SMP0611056)

Organism: Escherichia sp. 4_1_40B
Category: Metabolite Pathway / Metabolic
Propagated by homology from SMP0001056

## Description
Phospholipids are membrane components in E. coli. The major phospholipids of E. coli are phosphatidylethanolamine, phosphatidylglycerol, and cardiolipin. All phospholipids contain sn-glycerol-3-phosphate esterified with fatty acids at the sn-1 and sn-2 positions. The reaction starts from a glycerone phosphate (dihydroxyacetone phosphate) produced in glycolysis. The glycerone phosphate is transformed into an sn-glycerol 3-phosphate (glycerol 3 phosphate) by NADPH-driven glycerol-3-phosphate dehydrogenase. sn-Glycerol 3-phosphate is transformed to a 1-acyl-sn-glycerol 3-phosphate (lysophosphatidic acid). This can be achieved by an sn-glycerol-3-phosphate acyltransferase that interacts either with a long-chain acyl-CoA or with an acyl-[acp]. The 1-acyl-sn-glycerol 3-phosphate is transformed into a 1,2-diacyl-sn-glycerol 3-phosphate (phosphatidic acid) through a 1-acylglycerol-3-phosphate O-acyltransferase. This compound is then converted into a CPD-diacylglycerol through a CTP phosphatidate cytididyltransferase. CPD-diacylglycerol can be transformed either into an L-1-phosphatidylserine or an L-1-phosphatidylglycerol-phosphate through a phosphatidylserine synthase or a phosphatidylglycerophosphate synthase, respectively. The L-1-phosphatidylserine transforms into L-1-phosphatidylethanolamine through a phosphatidylserine decarboxylase. On the other hand, L-1-phosphatidylglycerol-phosphate gets transformed into an L-1-phosphatidyl-glycerol through a phosphatidylglycerophosphatase. These 2 products combine to produce a cardiolipin and an ethanolamine. The L-1 phosphatidyl-glycerol can also interact with cardiolipin synthase resulting in a glycerol and a cardiolipin.